iGC535_modified_cobra (hicsail/COMETS-web): Transport
Organism: an organism or community that the file does not name
26 reactions and 19 genes.
The model file names no subsystems; reactions are grouped by the subsystem or pathway that their identifiers have in BiGG, VMH, KEGG or MetaCyc, so a group may be only a fragment of its pathway.

1. rxn14010 (AMO)
   O2 [periplasm] + 2 H+ [cytosol] + Ubiquinol-8 [cytosol] + Ammonium [periplasm] -> H2O [periplasm] + Ubiquinone-8 [cytosol] + 3 H+ [periplasm] + Hydroxylamine [periplasm]
   Genes: G_ALW85_RS04935 and ALW85_RS04940 and ALW85_RS04945 and ALW85_RS07390 and ALW85_RS10745 and ALW85_RS10750 and ALW85_RS10755

2. Hidroxilamine oxidase (HAO)
   H2O [periplasm] + 4 cytochrome c554 [cytosol] + Hydroxylamine [periplasm] -> 5 H+ [periplasm] + 4 cytochrome c554 [periplasm] + nitrite [periplasm]
   Genes: G_ALW85_RS05030 and ALW85_RS10645 and ALW85_RS12195

3. Cytochrome exchange (CYTEX)
   cytochrome c554 [periplasm] + Membrane Cytochrome c522 oxidized [cytosol] -> cytochrome c554 [cytosol] + Membrane Cytochrome c522 reduced [cytosol]

4. Ubiquinol Synthase (Q8H2ASE)
   Ubiquinone-8 [cytosol] + 2 H+ [periplasm] + 2 Membrane Cytochrome c522 reduced [cytosol] -> Ubiquinol-8 [cytosol] + 2 Membrane Cytochrome c522 oxidized [cytosol]
   Genes: ALW85_RS03560

5. hydroxylamine:ubiquinone oxidoreductase (rxn14202d), EC 1.7.3.4
   H2O [periplasm] + Nitric oxide [periplasm] + cytochrome c554 [cytosol] -> 2 H+ [periplasm] + cytochrome c554 [periplasm] + nitrite [periplasm]
   Genes: G_ALW85_RS05030 and ALW85_RS05790 and ALW85_RS10645 and ALW85_RS12195

6. Hydroxylamine transport (diffusion) (HAMtpp)
   Hydroxylamine [cytosol] <-> Hydroxylamine [periplasm]

7. Hydroxylamine transport via diffusion (extracellular to periplasm) (HAMtex)
   Hydroxylamine [extracellular space] <-> Hydroxylamine [periplasm]

8. Uaagmda transport (periplasm) (UAAGMDtex)
   Undecaprenyl-diphospho-N-acetylmuramoyl-(N-acetylglucosamine)-L-ala-D-glu-meso-2,6-diaminopimeloyl-D-ala-D-ala [extracellular space] <-> Undecaprenyl-diphospho-N-acetylmuramoyl-(N-acetylglucosamine)-L-ala-D-glu-meso-2,6-diaminopimeloyl-D-ala-D-ala [periplasm]

9. Uaagmda transport (periplasm) (UAAGMDtpp)
   Undecaprenyl-diphospho-N-acetylmuramoyl-(N-acetylglucosamine)-L-ala-D-glu-meso-2,6-diaminopimeloyl-D-ala-D-ala [periplasm] <-> Undecaprenyl-diphospho-N-acetylmuramoyl-(N-acetylglucosamine)-L-ala-D-glu-meso-2,6-diaminopimeloyl-D-ala-D-ala [cytosol]

10. Methane oxidation (METAOXIGENASE)
   O2 [periplasm] + Ubiquinol-8 [cytosol] + Methane [periplasm] -> H2O [periplasm] + Ubiquinone-8 [cytosol] + Methanol [periplasm]
   Genes: G_ALW85_RS04935 and ALW85_RS04940 and ALW85_RS04945 and ALW85_RS10745 and ALW85_RS10750 and ALW85_RS10755

11. Benzene transport via diffusion extracellular to periplasm (BENZtex)
   Benzene [extracellular space] <-> Benzene [periplasm]

12. Benzene oxidation (BENZOXI2)
   O2 [periplasm] + Ubiquinol-8 [cytosol] + Benzene [periplasm] -> H2O [periplasm] + Ubiquinone-8 [cytosol] + Phenol [periplasm]
   Genes: G_ALW85_RS04935 and ALW85_RS04940 and ALW85_RS04945 and ALW85_RS10745 and ALW85_RS10750 and ALW85_RS10755

13. Phenol oxidation (PHENOLOXI)
   O2 [periplasm] + Ubiquinol-8 [cytosol] + Phenol [periplasm] -> H2O [periplasm] + Ubiquinone-8 [cytosol] + Hydroquinone [periplasm]
   Genes: G_ALW85_RS04935 and ALW85_RS04940 and ALW85_RS04945 and ALW85_RS10745 and ALW85_RS10750 and ALW85_RS10755

14. Hydroquinone transport via diffusion (extra-organism to periplasm) (HYDROQUINONEtex)
   Hydroquinone [periplasm] <-> Hydroquinone [extracellular space]

15. Toluene monooxygenase (XMO2)
   O2 [periplasm] + Ubiquinol-8 [cytosol] + Toluene [periplasm] -> H2O [periplasm] + Ubiquinone-8 [cytosol] + Benzyl alcohol [periplasm]

16. Benzyl alcohol dehydrogenase amo (BZALDHMono)
   O2 [periplasm] + Ubiquinol-8 [cytosol] + Benzyl alcohol [periplasm] -> 2 H2O [periplasm] + Ubiquinone-8 [cytosol] + Benzaldehyde [periplasm]
   Genes: G_ALW85_RS04935 and ALW85_RS04940 and ALW85_RS04945 and ALW85_RS10745 and ALW85_RS10750 and ALW85_RS10755

17. Chlorobenzene transport via diffusion (extracellular to periplasm) (CHLBENtex)
   Chlorobenzene [extracellular space] <-> Chlorobenzene [periplasm]

18. Chlorobenzene oxidation (chlbenOXI)
   O2 [periplasm] + Ubiquinol-8 [cytosol] + Chlorobenzene [periplasm] -> H2O [periplasm] + Ubiquinone-8 [cytosol] + 4-Chlorophenol [periplasm]
   Genes: G_ALW85_RS10745 and ALW85_RS10750 and ALW85_RS10755 and ALW85_RS04940 and ALW85_RS04945 and ALW85_RS07390 and ALW85_RS04935

19. Chlorophenol transport via diffusion (extracellular to periplasm) (CHLPHENOLtex)
   4-Chlorophenol [extracellular space] <-> 4-Chlorophenol [periplasm]

20. Naphthalene transport via diffusion (extracellular to periplasm) (NPHTLtex)
   Naphthalene [extracellular space] <-> Naphthalene [periplasm]

21. Naphthalene oxidation (NPHTLoxi)
   O2 [periplasm] + Ubiquinol-8 [cytosol] + Naphthalene [periplasm] -> H2O [periplasm] + Ubiquinone-8 [cytosol] + 2-Naphthol [periplasm]
   Genes: G_ALW85_RS10745 and ALW85_RS10750 and ALW85_RS10755 and ALW85_RS04940 and ALW85_RS04945 and ALW85_RS07390 and ALW85_RS04935

22. 2-Naphthol transport via diffusion (extracellular to periplasm) (2NPHTOLtex)
   2-Naphtol [extracellular space] <-> 2-Naphthol [periplasm]

23. Naphthalene oxidation (NPHTLoxi2)
   O2 [periplasm] + Ubiquinol-8 [cytosol] + Naphthalene [periplasm] -> H2O [periplasm] + Ubiquinone-8 [cytosol] + 1-Naphthol [periplasm]
   Genes: G_ALW85_RS10745 and ALW85_RS10750 and ALW85_RS10755 and ALW85_RS04940 and ALW85_RS04945 and ALW85_RS07390 and ALW85_RS04935

24. 1-Naphthol transport via diffusion (extracellular to periplasm) (1NPHTOLtex)
   1-Naphtol [extracellular space] <-> 1-Naphthol [periplasm]

25. Cytochrome c552 oxidase (CYT552OXI)
   0.5 O2 [cytosol] + 4 H+ [cytosol] + 2 Cytochrome c552 reduced [periplasm] -> H2O [cytosol] + 2 H+ [periplasm] + 2 Cytochrome c552 oxidized [periplasm]
   Genes: G_ALW85_RS05280 or (G_ALW85_RS05295 and ALW85_RS05300)

26. CytCbc1 reductase using ubiquinol-8 (CYTbc1)
   Ubiquinol-8 [cytosol] + 2 Cytochrome c552 oxidized [periplasm] -> Ubiquinone-8 [cytosol] + 2 H+ [periplasm] + 2 Cytochrome c552 reduced [periplasm]
   Genes: G_ALW85_RS04225 and ALW85_RS04230

Genes: G_ALW85_RS04935, ALW85_RS04940, ALW85_RS04945, ALW85_RS07390, ALW85_RS10745, ALW85_RS10750, ALW85_RS10755, G_ALW85_RS05030, ALW85_RS10645, ALW85_RS12195, ALW85_RS05790, G_ALW85_RS10745, ALW85_RS04935, G_ALW85_RS05280, G_ALW85_RS05295, ALW85_RS05300, G_ALW85_RS04225, ALW85_RS04230, ALW85_RS03560